Biotin metabolism in Acidaminococcus intestini RyC-MR95
Subsystem of AGORA 1.03 Acidaminococcus intestini RyC-MR95, a genome-scale metabolic model of Acidaminococcus intestini RyC-MR95. It holds 6 reactions and 5 genes.

1. 8-amino-7-oxononanoate synthase (AOXSr), EC 2.3.1.47
   L-alanine + H+ + Pimeloyl-CoA ⇌ 8-Amino-7-oxononanoate + CO2 + CoA  (cytosol)
   Genes: 568816.8.peg.2394

2. adenosylmethionine-8-amino-7-oxononanoate transaminase (AMAOTr), EC 2.6.1.62
   8-Amino-7-oxononanoate + S-Adenosyl-L-methionine ⇌ S-Adenosyl-4-methylthio-2-oxobutanoate + 7,8-Diaminononanoate  (cytosol)
   Genes: 568816.8.peg.147

3. dethiobiotin synthase (DBTS), EC 6.3.3.3
   ATP + CO2 + 7,8-Diaminononanoate → ADP + Dethiobiotin + 3 H+ + phosphate  (cytosol)
   Genes: 568816.8.peg.146

4. Biotin synthase (BTS4), EC 2.8.1.6
   S-Adenosyl-L-methionine + Dethiobiotin + Sulfur → Biotin + 5-Deoxyadenosine + H+ + L-methionine  (cytosol)
   Genes: 568816.8.peg.1522

5. biotin-[acetyl-CoA-carboxylase] ligase, irreversible (BACCLi)
   Biotinyl-5-AMP + Diphosphate → ATP + Biotin + H+  (cytosol)
   Genes: 568816.8.peg.778

6. biotin-carboxyl-carrier-protein:carbon-dioxide ligase (ADP-forming) (BTNCLi)
   Holocarboxylase (biotin covalent bound to Lys residue of apoC) + ATP + Bicarbonate → ADP + Carboxybiotin-carboxyl-carrier protein + H+ + phosphate  (cytosol)
   Genes: 568816.8.peg.778 and 568816.8.peg.778